One subsystem of AGORA2 Enterococcus faecium UAA1007, a genome-scale metabolic model of Enterococcus faecium UAA1007, version 2.01: 12 reactions and 5 genes.

- Glyceraldehyde 3-phosphate + H+ + Pyruvate => CO2 + 1-deoxy-D-xylulose 5-phosphate in the cytosol. 1-deoxy-D-xylulose 5-phosphate synthase (EC 4.1.3.37), encoded by 1158545.3.974.peg.
- 1-deoxy-D-xylulose 5-phosphate + H+ + NADPH => 2-C-methyl-D-erythritol 4-phosphate + NADP+ in the cytosol. 1-deoxy-D-xylulose reductoisomerase (EC 1.1.1.267), no gene assigned.
- 2-C-methyl-D-erythritol 4-phosphate + CTP + H+ => 4-(cytidine 5-diphospho)-2-C-methyl-D-erythritol + Diphosphate in the cytosol. 2-C-methyl-D-erythritol 4-phosphate cytidylyltransferase (EC 2.7.7.60), encoded by U9M_RS15360.
- 4-(cytidine 5-diphospho)-2-C-methyl-D-erythritol + ATP => 2-phospho-4-(cytidine 5-diphospho)-2-C-methyl-D-erythritol + ADP + H+ in the cytosol. 4-(cytidine 5-diphospho)-2-C-methyl-D-erythritol kinase (EC 2.7.1.148), encoded by U9M_RS08440.
- 2-phospho-4-(cytidine 5-diphospho)-2-C-methyl-D-erythritol => 2-C-methyl-D-erythritol 2,4-cyclodiphosphate + CMP in the cytosol. 2-C-methyl-D-erythritol 2,4-cyclodiphosphate synthase (EC 4.6.1.12), no gene assigned.
- 2-C-methyl-D-erythritol 2,4-cyclodiphosphate + NADH => 1-hydroxy-2-methyl-2-(E)-butenyl 4-diphosphate + H2O + NAD+ in the cytosol. 2C-methyl-D-erythritol 2,4 cyclodiphosphate dehydratase (EC 1.17.7.1), no gene assigned.
- 1-hydroxy-2-methyl-2-(E)-butenyl 4-diphosphate + H+ + NADH => Dimethylallyl diphosphate + H2O + NAD+ in the cytosol. 1-hydroxy-2-methyl-2-(E)-butenyl 4-diphosphate reductase (dmpp) (EC 1.17.1.2), no gene assigned.
- 2-trans,6-trans,10-trans-geranylgeranyl diphosphate(3-) + Isopentenyl diphosphate => all-trans-Pentaprenyl diphosphate + Diphosphate in the cytosol. geranylgeranyltranstransferase (EC 2.5.1.81), encoded by U9M_RS07450 or U9M_RS07445.
- Isopentenyl diphosphate + all-trans-Pentaprenyl diphosphate => all-trans-Hexaprenyl diphosphate + Diphosphate in the cytosol. trans-pentaprenyltranstransferase (EC 2.5.1.90), encoded by U9M_RS07450 or U9M_RS07445.
- all-trans-Hexaprenyl diphosphate + Isopentenyl diphosphate => all-trans-Heptaprenyl diphosphate + Diphosphate in the cytosol. trans-hexaprenyltranstransferase (EC 2.5.1.30), encoded by U9M_RS07445 and U9M_RS07450.
- all-trans-Heptaprenyl diphosphate + Isopentenyl diphosphate => all-trans-Octaprenyl diphosphate + Diphosphate in the cytosol. all-trans-Heptaprenyltransferase (EC 2.5.1.90), no gene assigned.
- Farnesyl diphosphate + 4 Isopentenyl diphosphate => all-trans-Heptaprenyl diphosphate + 4 Diphosphate in the cytosol. prenyl transferase (EC 2.5.1.30), no gene assigned.

Subsystem: Terpenoid backbone biosynthesis